Dorea longicatena DSM 13814 (cgj-tang/MAMBO_MCMC_run): TETRAHYDROBIOPTERIN METABOLISM
Organism: Dorea longicatena DSM 13814
3 reactions and 1 gene.
The model file names no subsystems; reactions are grouped by the subsystem or pathway that their identifiers have in BiGG, VMH, KEGG or MetaCyc, so a group may be only a fragment of its pathway.

1. GTP 7,8-8,9-dihydrolase Folate biosynthesis EC:3.5.4.16 (r0120)
   GTP + Water -> Formamidopyrimidine nucleoside triphosphate  (cytosol)
   Genes: 0000000.0.peg.1853

2. 2-Amino-4-hydroxy-6-(erythro-1,2,3-trihydroxypropyl) dihydropteridine triphosphate 7,8-8,9-dihydrolase Folate biosynthesis EC:3.5.4.16 (r0708)
   7,8-dihydroneopterin 3'-triphosphate(4-) + Water -> 2,5-Diamino-6-(5-triphosphoryl-3,4-trihydroxy-2-oxopentyl)- amino-4-oxopyrimidine  (cytosol)
   Genes: 0000000.0.peg.1853

3. GTP 7,8-8,9-dihydrolase Folate biosynthesis EC:3.5.4.16 (r0777)
   2,5-Diaminopyrimidine nucleoside triphosphate -> 2,5-Diamino-6-(5-triphosphoryl-3,4-trihydroxy-2-oxopentyl)- amino-4-oxopyrimidine  (cytosol)
   Genes: 0000000.0.peg.1853